One subsystem of sf301 (PaulineGHG/aucomana), a genome-scale metabolic model of an organism or community that the file does not name: 3 reactions and 4 genes.

1. RXN-19316
   β-nicotinate D-ribonucleotide + 2-methyladenine → nicotinate + 2-methyladenine ribotide phosphate + H+  (cytosol)
   Genes: (SF2059) or (SF1124)

2. cobalamin 5-phosphate synthase
   2-methyladenine ribotide phosphate + adenosylcobinamide-GDP → Coα-[α-(2-methyladenin-9-yl)]-Coβ-adenosylcobamide 5'-phosphate + GMP + H+  (cytosol)
   Genes: SF2060

3. RXN-19319
   Coα-[α-(2-methyladenin-9-yl)]-Coβ-adenosylcobamide 5'-phosphate + H2O → Coα-[α-(2-methyladenin-7-yl)]-Coβ-adenosylcobamide + phosphate  (cytosol)
   Genes: SF0643

Genes: SF2059, SF1124, SF2060, SF0643

Subsystem: 2-methyladeninyl adenosylcobamide biosynthesis from adenosylcobinamide-GDP